One subsystem of SGB_010 (petemeng/metagenomics-best-practices), a genome-scale metabolic model of an organism or community that the file does not name: 3 reactions and 1 gene.

1. rxn04674, EC 2.1.1.163
   S-Adenosyl-L-methionine + Demethylphylloquinone → H+ + S-Adenosyl-homocysteine + Vitamin K1  (cytosol)
   Genes: SGB_010__k141_19177_104

2. S-adenosylmethione:2-demthylmenaquinole methyltransferase (menaquinone 8), EC 2.1.1.163
   S-Adenosyl-L-methionine + 2-Demethylmenaquinol 8 → H+ + S-Adenosyl-homocysteine + Menaquinol 8  (cytosol)
   Genes: SGB_010__k141_19177_104

3. RXN-9220, EC 2.1.1.163
   S-Adenosyl-L-methionine + 2-[(2E,6E,10E,14E,18E)-3,7,11,15,19,23-hexamethyltetracosa-2,6,10,14,18,22-hexaen-1-yl]naphthalene-1,4-diol → H+ + S-Adenosyl-homocysteine + Menaquinol6  (cytosol)
   Genes: SGB_010__k141_19177_104

Subsystem: menaquinol-8 biosynthesis